One subsystem of Path2Models BMID000000141046, a genome-scale metabolic model of Bordetella petrii (strain ATCC BAA-461 / DSM 12804 / CCUG 43448): 10 reactions and 12 genes.
The model assigns no subsystems; reactions are grouped by the KEGG pathway of their KEGG reaction, so a group may be only a fragment of its pathway. Arrows are two-way because the pipeline did not curate directions.

1. L-cysteine:[ThiI] sulfurtransferase, EC 2.8.1.7
   L-cysteine zwitterion + [Enzyme]-cysteine <-> L-alanine zwitterion + [Enzyme]-S-sulfanylcysteine  (intracellular)
   Genes: Bpet2777

2. ATP:4-amino-2-methyl-5-phosphomethylpyrimidine phosphotransferase, EC 2.7.4.7
   2-Methyl-4-amino-5-hydroxymethylpyrimidine diphosphate + ADP <-> ATP + 4-amino-2-methyl-5-phosphonatomethylpyrimidine(2-)  (intracellular)
   Genes: Bpet0490 or Bpet0559 or MetaCyc_GJBO_493_MONOMER or MetaCyc_GJBO_562_MONOMER

3. ATP:4-amino-5-hydroxymethyl-2-methylpyrimidine 5-phosphotransferase, EC 2.7.1.49
   H(+) + ADP + 4-amino-2-methyl-5-phosphonatomethylpyrimidine(2-) <-> ATP + 4-amino-5-hydroxymethyl-2-methylpyrimidine  (intracellular)
   Genes: Bpet0490 or Bpet0559 or MetaCyc_GJBO_493_MONOMER

4. R03472
   4-amino-5-hydroxymethyl-2-methylpyrimidine <-> 5-amino-1-(5-phosphonato-D-ribosyl)imidazol-3-ium  (intracellular)
   Genes: Bpet4684

5. 2-methyl-4-amino-5-hydroxymethylpyrimidine-diphosphate:4-methyl-5-(2-phosphoethyl)-thiazole 2-methyl-4-aminopyridine-5-methenyltransferase, EC 2.5.1.3
   H(+) + 2-Methyl-4-amino-5-hydroxymethylpyrimidine diphosphate + 4-methyl-5-(2-phosphonatooxyethyl)thiazole(2-) <-> diphosphate(3-) + thiamine(1+) monophosphate(2-)  (intracellular)
   Genes: Bpet0558 or MetaCyc_GJBO_561_MONOMER

6. ATP:thiamin-phosphate phosphotransferase, EC 2.7.4.16
   ATP + thiamine(1+) monophosphate(2-) <-> ADP + Thiamine diphosphate  (intracellular)
   Genes: Bpet3955 or MetaCyc_GJBO_4015_MONOMER

7. Thiamin diphosphate phosphohydrolase, EC 3.6.1.15
   H2O + Thiamine diphosphate <-> H(+) + thiamine(1+) monophosphate(2-) + phosphate  (intracellular)
   Genes: Bpet3955

8. 1-Deoxy-D-xylulose-5-phosphate pyruvate-lyase (carboxylating), EC 2.2.1.7
   H(+) + pyruvate + D-glyceraldehyde 3-phosphate <-> CO(2) + 1-deoxy-D-xylulose 5-phosphate(2-)  (intracellular)
   Genes: Bpet3060 or MetaCyc_GJBO_3095_MONOMER

9. ATP:4-methyl-5-(2-hydroxyethyl)-thiazole 2-phosphotransferase, EC 2.7.1.50
   H(+) + ADP + 4-methyl-5-(2-phosphonatooxyethyl)thiazole(2-) <-> ATP + 5-(2-hydroxyethyl)-4-methylthiazole  (intracellular)
   Genes: MetaCyc_GJBO_561_MONOMER

10. 2-(2-carboxy-4-methylthiazol-5-yl)ethyl phosphate isomerase, EC 5.3.99.10
   2-(2-carboxy-4-methylthiazol-5-yl)ethyl phosphate <-> (R,Z)- 2-(2-carboxy-4-methylthiazol-5(2H)-ylidene)ethyl phosphate  (intracellular)

Genes: Bpet3955, MetaCyc_GJBO_4015_MONOMER, Bpet2777, Bpet4684, Bpet0490, Bpet0559, MetaCyc_GJBO_493_MONOMER, MetaCyc_GJBO_562_MONOMER, Bpet0558, MetaCyc_GJBO_561_MONOMER, Bpet3060, MetaCyc_GJBO_3095_MONOMER

Subsystem: Thiamine metabolism